Tyrosine metabolism in Acidovorax sp. CF316
Subsystem of 1144317.0 (lanl/friendlyNets), a genome-scale metabolic model of Acidovorax sp. CF316. It holds 8 reactions and 27 genes.
The model file names no subsystems; reactions are grouped by the subsystem or pathway that their identifiers have in BiGG, VMH, KEGG or MetaCyc, so a group may be only a fragment of its pathway.

1. rxn01203, EC 4.1.2.-
   2,4-Dihydroxyhept-2-enedioate → Pyruvate + 4-Oxobutanoate  (cytosol)
   Genes: EJE53074.1 or EJE48457.1

2. 3,4-Dihydroxyphenylacetate:oxygen 2,3-oxidoreductase (decyclizing), EC 1.13.11.15
   Homoprotocatechuate + O2 → 5-Carboxymethyl-2-hydroxymuconic semialdehyde + H+  (cytosol)
   Genes: EJE53071.1 or EJE49417.1

3. 5-carboxymethyl-2-hydroxymuconic-semialdehyde:NAD+ oxidoreductase, EC 1.1.1.312, 1.2.1.45, 1.2.1.60
   H2O + NAD + 5-Carboxymethyl-2-hydroxymuconic semialdehyde → NADH + 2 H+ + 5-Carboxymethyl-2-hydroxymuconate  (cytosol)
   Genes: EJE53070.1 or EJE49416.1

4. 5-Carboxymethyl-2-hydroxymuconate delta2,delta4-2-oxo,delta3-isomerase, EC 5.3.3.10
   5-Carboxymethyl-2-hydroxymuconate ⇌ 5-Carboxy-2-oxohept-3-enedioate  (cytosol)
   Genes: EJE53072.1 or EJE49418.1

5. 5-Oxopent-3-ene-1,2,5-tricarboxylate carboxy-lyase, EC 4.1.1.68
   H+ + 5-Carboxy-2-oxohept-3-enedioate → CO2 + 2-Hydroxyhepta-2,4-dienedioate  (cytosol)
   Genes: EJE53068.1 or EJE53069.1

6. rxn02885, EC 5.3.2.M1, 5.3.3.-
   2-Hydroxyhepta-2,4-dienedioate → 2-Oxohept-3-enedioate  (cytosol)
   Genes: EJE53069.1

7. 4-fumarylacetoacetate fumarylhydrolase, EC 3.7.1.2
   Acetoacetate + H+ + Fumarate ⇌ Fumarylacetoacetate + H2O  (cytosol)
   Genes: EJE49199.1 or EJE51032.1 or EJE49126.1 or EJE52184.1 or EJE53961.1 or EJE50220.1 or EJE52855.1 or EJE49515.1 or EJE53104.1 or EJE52425.1 or EJE54658.1 or EJE50959.1 or EJE49993.1 or EJE49374.1 or EJE49160.1

8. rxn02883, EC 4.2.1.-
   2,4-Dihydroxyhept-2-enedioate → H2O + 2-Oxohept-3-enedioate  (cytosol)
   Genes: EJE49420.1 or EJE53073.1